# Biosynthesis of amino acids - Levilactobacillus brevis KB290
KEGG pathway lbk01230
Organism: Levilactobacillus brevis KB290 (Prokaryotes > Bacteria > Bacilli > Levilactobacillus)
The steps and any description are KEGG's general ones. This genome's genes are matched to them by orthology.
Only part of this genome's gene assignments is listed here.
Class: Pathway map

## Glycolysis, core module involving three-carbon compounds (module M00002, complete in this genome)
1) Glycerone phosphate <=> D-Glyceraldehyde 3-phosphate. D-Glyceraldehyde 3-phosphate <=> Glycerone phosphate (R01015, EC 5.3.1.1). Catalysed by triosephosphate isomerase (TIM): LVISKB_0673.
2) D-Glyceraldehyde 3-phosphate <=> 3-Phospho-D-glyceroyl phosphate. D-Glyceraldehyde 3-phosphate + Orthophosphate + NAD+ <=> 3-Phospho-D-glyceroyl phosphate + NADH + H+ (R01061, EC 1.2.1.12). Catalysed by glyceraldehyde 3-phosphate dehydrogenase (phosphorylating): LVISKB_0671.
3) 3-Phospho-D-glyceroyl phosphate <=> 3-Phospho-D-glycerate. ATP + 3-Phospho-D-glycerate <=> ADP + 3-Phospho-D-glyceroyl phosphate (R01512, EC 2.7.2.3). Catalysed by phosphoglycerate kinase: LVISKB_0672.
4) 3-Phospho-D-glycerate <=> 2-Phospho-D-glycerate. 2-Phospho-D-glycerate <=> 3-Phospho-D-glycerate (R01518, EC 5.4.2.11). Catalysed by 2,3-bisphosphoglycerate-dependent phosphoglycerate mutase: LVISKB_0581, LVISKB_2027.
5) 2-Phospho-D-glycerate <=> Phosphoenolpyruvate. 2-Phospho-D-glycerate <=> Phosphoenolpyruvate + H2O (R00658, EC 4.2.1.11). Catalysed by enolase 1/2/3: LVISKB_0674.
6) Phosphoenolpyruvate => Pyruvate. ATP + Pyruvate <=> ADP + Phosphoenolpyruvate (R00200, EC 2.7.1.40). Catalysed by pyruvate kinase: LVISKB_1215.

## Pentose phosphate pathway, non-oxidative phase, fructose-6P => ribose-5P (module M00007, complete in this genome)
1) D-Fructose 6-phosphate + D-Glyceraldehyde 3-phosphate <=> D-Erythrose 4-phosphate + D-Xylulose 5-phosphate (R01067, EC 2.2.1.1). Catalysed by transketolase: LVISKB_1367.
2) D-Erythrose 4-phosphate + D-Fructose 6-phosphate <=> Sedoheptulose 7-phosphate + D-Glyceraldehyde 3-phosphate. Sedoheptulose 7-phosphate + D-Glyceraldehyde 3-phosphate <=> D-Erythrose 4-phosphate + D-Fructose 6-phosphate (R08575, EC 2.2.1.2). Catalysed by transaldolase: LVISKB_1216.
3) Sedoheptulose 7-phosphate + D-Glyceraldehyde 3-phosphate <=> D-Ribose 5-phosphate + D-Xylulose 5-phosphate (R01641, EC 2.2.1.1). Catalysed by transketolase: LVISKB_1367.
4) D-Xylulose 5-phosphate <=> D-Ribulose 5-phosphate. D-Ribulose 5-phosphate <=> D-Xylulose 5-phosphate (R01529, EC 5.1.3.1). Catalysed by ribulose-phosphate 3-epimerase: LVISKB_1010.
5) D-Ribulose 5-phosphate <=> D-Ribose 5-phosphate. D-Ribose 5-phosphate <=> D-Ribulose 5-phosphate (R01056, EC 5.3.1.6). Catalysed by ribose 5-phosphate isomerase A: LVISKB_0586.

## Pentose phosphate pathway, archaea, fructose-6P => ribose-5P (module M00580, complete in this genome)
1) D-Fructose 6-phosphate <=> D-arabino-Hex-3-ulose 6-phosphate. D-arabino-Hex-3-ulose 6-phosphate <=> D-Fructose 6-phosphate (R05339, EC 5.3.1.27). Catalysed by 6-phospho-3-hexuloisomerase: LVISKB_0450.
2) D-arabino-Hex-3-ulose 6-phosphate <=> D-Ribulose 5-phosphate. D-Ribulose 5-phosphate + Formaldehyde <=> D-arabino-Hex-3-ulose 6-phosphate (R05338, EC 4.1.2.43). Catalysed by 3-hexulose-6-phosphate synthase: LVISKB_0449.
3) D-Ribulose 5-phosphate <=> D-Ribose 5-phosphate. Reaction R01056 (LVISKB_0586), as in step 5 of module M00007.

## Further reactions
  Pyruvate => (S)-2-Acetolactate. (S)-2-Acetolactate + CO2 <=> 2 Pyruvate (R00226, EC 2.2.1.6). Catalysed by acetolactate synthase I/II/III large subunit: LVISKB_0496.
  2-Oxobutanoate => (S)-2-Aceto-2-hydroxybutanoate. Pyruvate + 2-Oxobutanoate <=> (S)-2-Aceto-2-hydroxybutanoate + CO2 (R08648, EC 2.2.1.6). Catalysed by acetolactate synthase I/II/III large subunit: LVISKB_0496.
  N-Succinyl-LL-2,6-diaminoheptanedioate => LL-2,6-Diaminoheptanedioate. N-Succinyl-LL-2,6-diaminoheptanedioate + H2O <=> Succinate + LL-2,6-Diaminoheptanedioate (R02734, EC 3.5.1.18). Catalysed by succinyl-diaminopimelate desuccinylase: LVISKB_2345.
  L-Cystathionine => L-Homocysteine. L-Cystathionine + H2O <=> L-Homocysteine + Ammonia + Pyruvate (R01286, EC 4.4.1.13). Catalysed by cysteine-S-conjugate beta-lyase: LVISKB_0305.
  S-Adenosyl-L-homocysteine => S-Ribosyl-L-homocysteine. S-Adenosyl-L-homocysteine + H2O <=> S-Ribosyl-L-homocysteine + Adenine (R00194, EC 3.2.2.9). Catalysed by adenosylhomocysteine nucleosidase: LVISKB_1385.
  D-Ribose 5-phosphate => 5-Phospho-alpha-D-ribose 1-diphosphate. ATP + D-Ribose 5-phosphate <=> AMP + 5-Phospho-alpha-D-ribose 1-diphosphate (R01049, EC 2.7.6.1). Catalysed by ribose-phosphate pyrophosphokinase: LVISKB_0481, LVISKB_1378.
  L-Aspartate => L-Asparagine. ATP + L-Aspartate + Ammonia <=> AMP + Diphosphate + L-Asparagine (R00483, EC 6.3.1.1). Catalysed by aspartate--ammonia ligase: LVISKB_1590.
  L-Glutamate => L-Glutamine. ATP + L-Glutamate + Ammonia <=> ADP + Orthophosphate + L-Glutamine (R00253, EC 6.3.1.2). Catalysed by glutamine synthetase: LVISKB_0980.

## Modules complete in this genome
  Glycolysis, core module involving three-carbon compounds (M00002)
  PRPP biosynthesis, ribose-5P => PRPP (M00005)
  Pentose phosphate pathway, non-oxidative phase, fructose-6P => ribose-5P (M00007)
  Pentose phosphate pathway, archaea, fructose-6P => ribose-5P (M00580)
